bin.2 (chinnyy/Gapseq_sponge_MAGs): TCA cycle VII (acetate-producers)
Organism: an organism or community that the file does not name
16 reactions and 3 genes.
The model file names no subsystems; reactions are grouped by the subsystem or pathway that their identifiers have in BiGG, VMH, KEGG or MetaCyc, so a group may be only a fragment of its pathway.

reaction | equation | compartment | EC | gene rule | PMID
rxn00256_c0: acetyl-CoA:oxaloacetate C-acetyltransferase (thioester-hydrolysing) | H2O + Acetyl-CoA + Oxaloacetate → H+ + CoA + Citrate | cytosol | 2.3.3.16, 2.3.3.1, 4.1.3.7 | contig_16_1858117_1859226 | -
rxn00973_c0: citrate hydroxymutase | Citrate ⇌ Isocitrate | cytosol | 4.2.1.3, 4.2.1.4 | contig_16_1743732_1746212 | -
rxn00198_c0: Isocitrate:NADP+ oxidoreductase (decarboxylating) | NADP + Isocitrate → CO2 + 2-Oxoglutarate + NADPH | cytosol | 1.1.1.42 | contig_16_1597260_1596040 | -
rxn01387_c0: Isocitrate:NADP+ oxidoreductase (decarboxylating) | NADP + Isocitrate ⇌ H+ + NADPH + Oxalosuccinate | cytosol | 1.1.1.42 | contig_16_1597260_1596040 | -
rxn00199_c0: oxalosuccinate carboxy-lyase (2-oxoglutarate-forming) | H+ + Oxalosuccinate → CO2 + 2-Oxoglutarate | cytosol | 1.1.1.42 | contig_16_1597260_1596040 | -
rxn15278_c0: Isocitrate:NADP+ oxidoreductase | NADP + D-threo-Isocitric acid ⇌ H+ + NADPH + Oxalosuccinate | cytosol | 1.1.1.42 | contig_16_1597260_1596040 | -
rxn15279_c0: Isocitrate:NADP+ oxidoreductase | NADP + D-erythro-Isocitric acid ⇌ H+ + NADPH + Oxalosuccinate | cytosol | 1.1.1.42 | contig_16_1597260_1596040 | -
rxn01388_c0: isocitrate hydro-lyase (cis-aconitate-forming) | Isocitrate ⇌ H2O + cis-Aconitate | cytosol | 4.2.1.3, 4.2.1.4 | contig_16_1743732_1746212 | -
rxn00974_c0: citrate hydro-lyase (cis-aconitate-forming) | Citrate ⇌ H2O + cis-Aconitate | cytosol | 4.2.1.3, 4.2.1.4 | contig_16_1743732_1746212 | -
rxn15280_c0: isocitrate hydro-lyase (cis-aconitate-forming) | D-threo-Isocitric acid ⇌ H2O + cis-Aconitate | cytosol | 4.2.1.3, 4.2.1.4 | contig_16_1743732_1746212 | -
rxn15281_c0: isocitrate hydro-lyase (cis-aconitate-forming) | D-erythro-Isocitric acid ⇌ H2O + cis-Aconitate | cytosol | 4.2.1.3, 4.2.1.4 | contig_16_1743732_1746212 | -
rxn15171_c0: citrate hydroxymutase | Citrate ⇌ D-threo-Isocitric acid | cytosol | 4.2.1.3, 4.2.1.4 | contig_16_1743732_1746212 | -
rxn15022_c0: Isocitrate:NADP+ oxidoreductase (decarboxylating) | NADP + D-threo-Isocitric acid → CO2 + 2-Oxoglutarate + NADPH | cytosol | 1.1.1.42 | contig_16_1597260_1596040 | -
rxn15172_c0: citrate hydroxymutase | Citrate ⇌ D-erythro-Isocitric acid | cytosol | 4.2.1.3, 4.2.1.4 | contig_16_1743732_1746212 | -
rxn15023_c0: Isocitrate:NADP+ oxidoreductase (decarboxylating) | NADP + D-erythro-Isocitric acid → CO2 + 2-Oxoglutarate + NADPH | cytosol | 1.1.1.42 | contig_16_1597260_1596040 | -
rxn00799_c0: (S)-malate hydro-lyase (fumarate-forming) | L-Malate ⇌ H2O + Fumarate | cytosol | 4.2.1.2 | - | -

Genes: contig_16_1597260_1596040, contig_16_1858117_1859226, contig_16_1743732_1746212